A KEGG organism pathway
Organism: Mycolicibacterium pallens (Prokaryotes > Bacteria > Actinomycetota > Mycolicibacterium) (part 2 of 9)
Derived from the reference map by orthology, which does not show that the pathway is active here.

Reaction sequence 5:
11) 1-(5'-Phosphoribosyl)-5-formamido-4-imidazolecarboxamide <=> IMP. IMP + H2O <=> 1-(5'-Phosphoribosyl)-5-formamido-4-imidazolecarboxamide (R01127, EC 3.5.4.10). Catalysed by phosphoribosylaminoimidazolecarboxamide formyltransferase / IMP cyclohydrolase: purH.

Reaction sequence 6:
1) beta-D-Glucose 6-phosphate <=> D-Glucono-1,5-lactone 6-phosphate. beta-D-Glucose 6-phosphate + NADP+ <=> D-Glucono-1,5-lactone 6-phosphate + NADPH + H+ (R02736, EC 1.1.1.363, 1.1.1.49). Catalysed by glucose-6-phosphate 1-dehydrogenase: zwf (K0O64_13255), zwf (K0O64_17720). Alternatively: beta-D-Glucose 6-phosphate + NAD+ <=> D-Glucono-1,5-lactone 6-phosphate + NADH + H+ (R10907, EC 1.1.1.363). Catalysed by glucose-6-phosphate 1-dehydrogenase: zwf.
2) D-Glucono-1,5-lactone 6-phosphate <=> 6-Phospho-D-gluconate. D-Glucono-1,5-lactone 6-phosphate + H2O <=> 6-Phospho-D-gluconate (R02035, EC 3.1.1.31). Catalysed by 6-phosphogluconolactonase: pgl (K0O64_13245).
3) 6-Phospho-D-gluconate <=> D-Ribulose 5-phosphate. 6-Phospho-D-gluconate + NADP+ <=> D-Ribulose 5-phosphate + CO2 + NADPH + H+ (R01528, EC 1.1.1.44). Catalysed by 6-phosphogluconate dehydrogenase: gnd (K0O64_00015), gndA (K0O64_16135), gnd (K0O64_17715). Alternatively: 6-Phospho-D-gluconate + NAD+ <=> D-Ribulose 5-phosphate + CO2 + NADH + H+ (R10221, EC 1.1.1.343). Catalysed by 6-phosphogluconate dehydrogenase: gnd, gndA.
4) D-Ribulose 5-phosphate <=> D-Xylulose 5-phosphate. Reaction R01529 (rpe), as in step 13 of reaction sequence 3.
5) From the product of step 3: D-Ribulose 5-phosphate <=> D-Ribose 5-phosphate. Reaction R01056 (K0O64_19890), as in step 12 of reaction sequence 3.
6) D-Ribose 5-phosphate + D-Xylulose 5-phosphate <=> Sedoheptulose 7-phosphate + D-Glyceraldehyde 3-phosphate. Reaction R01641 (tkt), as in step 11 of reaction sequence 3.
7) Sedoheptulose 7-phosphate + D-Glyceraldehyde 3-phosphate <=> D-Erythrose 4-phosphate + D-Fructose 6-phosphate. Reaction R08575 (tal), as in step 9 of reaction sequence 3.
8) D-Erythrose 4-phosphate + D-Xylulose 5-phosphate <=> D-Fructose 6-phosphate + D-Glyceraldehyde 3-phosphate. Reaction R01067 (tkt), as in step 7 of reaction sequence 3.
9) D-Fructose 6-phosphate <=> alpha-D-Glucose 6-phosphate. alpha-D-Glucose 6-phosphate <=> D-Fructose 6-phosphate (R13199, EC 5.3.1.9). Catalysed by glucose-6-phosphate isomerase: pgi (K0O64_23810).
10) alpha-D-Glucose 6-phosphate <=> beta-D-Glucose 6-phosphate (R02739, EC 5.3.1.9). Catalysed by glucose-6-phosphate isomerase: pgi.

Reaction sequence 7:
1) Pyruvate <=> (S)-2-Acetolactate. (S)-2-Acetolactate + CO2 <=> 2 Pyruvate (R00226, EC 2.2.1.6). Catalysed by acetolactate synthase I/II/III large subunit: K0O64_05345, K0O64_10020, K0O64_25725; acetolactate synthase I/III small subunit: ilvN (K0O64_10025).
2) (S)-2-Acetolactate <=> 3-Hydroxy-3-methyl-2-oxobutanoic acid (R05071, EC 1.1.1.86). Catalysed by ketol-acid reductoisomerase: ilvC (K0O64_10030).
3) 3-Hydroxy-3-methyl-2-oxobutanoic acid => (R)-2,3-Dihydroxy-3-methylbutanoate. (R)-2,3-Dihydroxy-3-methylbutanoate + NADP+ <=> 3-Hydroxy-3-methyl-2-oxobutanoic acid + NADPH + H+ (R04440, EC 1.1.1.86). Catalysed by ketol-acid reductoisomerase: ilvC.
  Alternative to steps 2-3: (S)-2-Acetolactate => (R)-2,3-Dihydroxy-3-methylbutanoate. (R)-2,3-Dihydroxy-3-methylbutanoate + NADP+ <=> (S)-2-Acetolactate + NADPH + H+ (R04439, EC 1.1.1.86). Catalysed by ketol-acid reductoisomerase: ilvC.
4) (R)-2,3-Dihydroxy-3-methylbutanoate <=> 3-Methyl-2-oxobutanoic acid. (R)-2,3-Dihydroxy-3-methylbutanoate <=> 3-Methyl-2-oxobutanoic acid + H2O (R04441, EC 4.2.1.9). Catalysed by dihydroxy-acid dehydratase: ilvD (K0O64_01215).
5) 3-Methyl-2-oxobutanoic acid <=> L-Valine. L-Valine + 2-Oxoglutarate <=> 3-Methyl-2-oxobutanoic acid + L-Glutamate (R01214, EC 2.6.1.42). Catalysed by branched-chain amino acid aminotransferase: K0O64_18260.
6) New starting compound: 2-Oxobutanoate <=> (S)-2-Aceto-2-hydroxybutanoate. Pyruvate + 2-Oxobutanoate <=> (S)-2-Aceto-2-hydroxybutanoate + CO2 (R08648, EC 2.2.1.6). Catalysed by acetolactate synthase I/II/III large subunit: K0O64_05345, K0O64_10020, K0O64_25725; acetolactate synthase I/III small subunit: ilvN.
7) (S)-2-Aceto-2-hydroxybutanoate <=> (R)-3-Hydroxy-3-methyl-2-oxopentanoate (R05069, EC 1.1.1.86). Catalysed by ketol-acid reductoisomerase: ilvC.
8) (R)-3-Hydroxy-3-methyl-2-oxopentanoate => (R)-2,3-Dihydroxy-3-methylpentanoate. (R)-2,3-Dihydroxy-3-methylpentanoate + NADP+ <=> (R)-3-Hydroxy-3-methyl-2-oxopentanoate + NADPH + H+ (R05068, EC 1.1.1.86). Catalysed by ketol-acid reductoisomerase: ilvC.
9) (R)-2,3-Dihydroxy-3-methylpentanoate <=> (S)-3-Methyl-2-oxopentanoic acid. (R)-2,3-Dihydroxy-3-methylpentanoate <=> (S)-3-Methyl-2-oxopentanoic acid + H2O (R05070, EC 4.2.1.9). Catalysed by dihydroxy-acid dehydratase: ilvD.
10) (S)-3-Methyl-2-oxopentanoic acid <=> L-Isoleucine. L-Isoleucine + 2-Oxoglutarate <=> (S)-3-Methyl-2-oxopentanoic acid + L-Glutamate (R02199, EC 2.6.1.42). Catalysed by branched-chain amino acid aminotransferase: K0O64_18260.

Reaction sequence 8:
1) alpha-D-Glucose <=> alpha-D-Glucose 6-phosphate. ATP + alpha-D-Glucose <=> ADP + alpha-D-Glucose 6-phosphate (R01786, EC 2.7.1.2). Catalysed by glucokinase: K0O64_04885. Alternatively: Polyphosphate + alpha-D-Glucose <=> Polyphosphate + alpha-D-Glucose 6-phosphate (R02189, EC 2.7.1.63). Catalysed by polyphosphate glucokinase: K0O64_11580.
2) alpha-D-Glucose 6-phosphate <=> D-Fructose 6-phosphate. Reaction R13199 (pgi), as in step 9 of reaction sequence 6.
3) D-Fructose 6-phosphate <=> D-Fructose 1,6-bisphosphate. ATP + D-Fructose 6-phosphate <=> ADP + D-Fructose 1,6-bisphosphate (R00756, EC 2.7.1.11). Catalysed by 6-phosphofructokinase 2: K0O64_11850; ATP-dependent phosphofructokinase / diphosphate-dependent phosphofructokinase: K0O64_09640.
4) D-Fructose 1,6-bisphosphate <=> Glycerone phosphate + D-Glyceraldehyde 3-phosphate. Reaction R01068 (K0O64_06715, K0O64_09695, fbaA), as in step 5 of reaction sequence 3.
5) Glycerone phosphate <=> D-Glyceraldehyde 3-phosphate. Reaction R01015 (tpiA), as in step 4 of reaction sequence 3.
6) D-Glyceraldehyde 3-phosphate <=> 3-Phospho-D-glyceroyl phosphate. Reaction R01061 (gap), as in step 3 of reaction sequence 3.
7) 3-Phospho-D-glyceroyl phosphate <=> 3-Phospho-D-glycerate. Reaction R01512 (K0O64_13205), as in step 2 of reaction sequence 3.
8) 3-Phospho-D-glycerate <=> 2-Phospho-D-glycerate. 2-Phospho-D-glycerate <=> 3-Phospho-D-glycerate (R01518, EC 5.4.2.11). Catalysed by 2,3-bisphosphoglycerate-dependent phosphoglycerate mutase: K0O64_03625.
9) 2-Phospho-D-glycerate <=> Phosphoenolpyruvate. 2-Phospho-D-glycerate <=> Phosphoenolpyruvate + H2O (R00658, EC 4.2.1.11). Catalysed by enolase 1/2/3: eno (K0O64_23120).
10) Phosphoenolpyruvate <=> Pyruvate. ATP + Pyruvate <=> ADP + Phosphoenolpyruvate (R00200, EC 2.7.1.40). Catalysed by pyruvate kinase: pyk (K0O64_17620), K0O64_17940.

Reaction sequence 9:
1) 5-Phospho-alpha-D-ribose 1-diphosphate <=> 1-(5-Phospho-D-ribosyl)-ATP. 1-(5-Phospho-D-ribosyl)-ATP + Diphosphate <=> ATP + 5-Phospho-alpha-D-ribose 1-diphosphate (R01071, EC 2.4.2.17). Catalysed by ATP phosphoribosyltransferase: hisG (K0O64_17660).
2) 1-(5-Phospho-D-ribosyl)-ATP <=> Phosphoribosyl-AMP. 1-(5-Phospho-D-ribosyl)-ATP + H2O <=> Phosphoribosyl-AMP + Diphosphate (R04035, EC 3.6.1.31). Catalysed by phosphoribosyl-ATP pyrophosphohydrolase: K0O64_17665.
3) Phosphoribosyl-AMP <=> 5-(5-Phospho-D-ribosylaminoformimino)-1-(5-phosphoribosyl)-imidazole-4-carboxamide. Phosphoribosyl-AMP + H2O <=> 5-(5-Phospho-D-ribosylaminoformimino)-1-(5-phosphoribosyl)-imidazole-4-carboxamide (R04037, EC 3.5.4.19). Catalysed by phosphoribosyl-AMP cyclohydrolase: hisI (K0O64_13850).
4) 5-(5-Phospho-D-ribosylaminoformimino)-1-(5-phosphoribosyl)-imidazole-4-carboxamide <=> N-(5'-Phospho-D-1'-ribulosylformimino)-5-amino-1-(5''-phospho-D-ribosyl)-4-imidazolecarboxamide (R04640, EC 5.3.1.16). Catalysed by phosphoribosyl isomerase A: priA (K0O64_13835).
5) N-(5'-Phospho-D-1'-ribulosylformimino)-5-amino-1-(5''-phospho-D-ribosyl)-4-imidazolecarboxamide <=> D-erythro-1-(Imidazol-4-yl)glycerol 3-phosphate. N-(5'-Phospho-D-1'-ribulosylformimino)-5-amino-1-(5''-phospho-D-ribosyl)-4-imidazolecarboxamide + L-Glutamine <=> D-erythro-1-(Imidazol-4-yl)glycerol 3-phosphate + 1-(5'-Phosphoribosyl)-5-amino-4-imidazolecarboxamide + L-Glutamate (R04558, EC 4.3.2.10). Catalysed by imidazole glycerol-phosphate synthase subunit HisF: hisF (K0O64_13845); imidazole glycerol-phosphate synthase subunit HisH: hisH (K0O64_13830).
6) D-erythro-1-(Imidazol-4-yl)glycerol 3-phosphate <=> 3-(Imidazol-4-yl)-2-oxopropyl phosphate. D-erythro-1-(Imidazol-4-yl)glycerol 3-phosphate <=> 3-(Imidazol-4-yl)-2-oxopropyl phosphate + H2O (R03457, EC 4.2.1.19). Catalysed by imidazoleglycerol-phosphate dehydratase: hisB (K0O64_13825).
7) 3-(Imidazol-4-yl)-2-oxopropyl phosphate <=> L-Histidinol phosphate. L-Histidinol phosphate + 2-Oxoglutarate <=> 3-(Imidazol-4-yl)-2-oxopropyl phosphate + L-Glutamate (R03243, EC 2.6.1.9). Catalysed by histidinol-phosphate aminotransferase: K0O64_05360, K0O64_13820, hisC (K0O64_27975).
8) L-Histidinol phosphate <=> L-Histidinol. L-Histidinol phosphate + H2O <=> L-Histidinol + Orthophosphate (R03013, EC 3.1.3.15). Catalysed by histidinol-phosphatase: hisN (K0O64_08405).
9) L-Histidinol <=> L-Histidinal. L-Histidinol + NAD+ <=> L-Histidinal + NADH + H+ (R03012, EC 1.1.1.23). Catalysed by histidinol dehydrogenase: hisD (K0O64_13815).
10) L-Histidinal <=> L-Histidine. L-Histidinal + H2O + NAD+ <=> L-Histidine + NADH + H+ (R01163, EC 1.1.1.23). Catalysed by histidinol dehydrogenase: hisD.

Reaction sequence 10:
1) L-Aspartate <=> 4-Phospho-L-aspartate. ATP + L-Aspartate <=> ADP + 4-Phospho-L-aspartate (R00480, EC 2.7.2.4). Catalysed by aspartate kinase: K0O64_26905.
2) 4-Phospho-L-aspartate <=> L-Aspartate 4-semialdehyde. L-Aspartate 4-semialdehyde + Orthophosphate + NADP+ <=> 4-Phospho-L-aspartate + NADPH + H+ (R02291, EC 1.2.1.11). Catalysed by aspartate-semialdehyde dehydrogenase: K0O64_26900.
3) L-Aspartate 4-semialdehyde <=> (2S,4S)-4-Hydroxy-2,3,4,5-tetrahydrodipicolinate. L-Aspartate 4-semialdehyde + Pyruvate <=> (2S,4S)-4-Hydroxy-2,3,4,5-tetrahydrodipicolinate + H2O (R10147, EC 4.3.3.7). Catalysed by 4-hydroxy-tetrahydrodipicolinate synthase: dapA (K0O64_11275), K0O64_24730, K0O64_27295.
4) (2S,4S)-4-Hydroxy-2,3,4,5-tetrahydrodipicolinate <=> 2,3,4,5-Tetrahydrodipicolinate. 2,3,4,5-Tetrahydrodipicolinate + NAD+ + H2O <=> (2S,4S)-4-Hydroxy-2,3,4,5-tetrahydrodipicolinate + NADH + H+ (R04198, EC 1.17.1.8). Catalysed by 4-hydroxy-tetrahydrodipicolinate reductase: dapB (K0O64_11155), K0O64_20475. Alternatively: 2,3,4,5-Tetrahydrodipicolinate + NADP+ + H2O <=> (2S,4S)-4-Hydroxy-2,3,4,5-tetrahydrodipicolinate + NADPH + H+ (R04199, EC 1.17.1.8). Catalysed by 4-hydroxy-tetrahydrodipicolinate reductase: dapB, K0O64_20475.
5) 2,3,4,5-Tetrahydrodipicolinate <=> N-Succinyl-2-L-amino-6-oxoheptanedioate. Succinyl-CoA + 2,3,4,5-Tetrahydrodipicolinate + H2O <=> CoA + N-Succinyl-2-L-amino-6-oxoheptanedioate (R04365, EC 2.3.1.117). Catalysed by 2,3,4,5-tetrahydropyridine-2,6-dicarboxylate N-succinyltransferase: dapD (K0O64_22765).
6) N-Succinyl-2-L-amino-6-oxoheptanedioate <=> N-Succinyl-LL-2,6-diaminoheptanedioate. N-Succinyl-LL-2,6-diaminoheptanedioate + 2-Oxoglutarate <=> N-Succinyl-2-L-amino-6-oxoheptanedioate + L-Glutamate (R04475, EC 2.6.1.17). Catalysed by acetylornithine/N-succinyldiaminopimelate aminotransferase: K0O64_17080; N-succinyldiaminopimelate aminotransferase: K0O64_24500.
7) N-Succinyl-LL-2,6-diaminoheptanedioate <=> LL-2,6-Diaminoheptanedioate. N-Succinyl-LL-2,6-diaminoheptanedioate + H2O <=> Succinate + LL-2,6-Diaminoheptanedioate (R02734, EC 3.5.1.18). Catalysed by succinyl-diaminopimelate desuccinylase: dapE (K0O64_22760).
8) LL-2,6-Diaminoheptanedioate <=> meso-2,6-Diaminoheptanedioate (R02735, EC 5.1.1.7). Catalysed by diaminopimelate epimerase: dapF (K0O64_11450).
9) meso-2,6-Diaminoheptanedioate <=> L-Lysine. meso-2,6-Diaminoheptanedioate <=> L-Lysine + CO2 (R00451, EC 4.1.1.20). Catalysed by diaminopimelate decarboxylase: lysA (K0O64_13115), lysA (K0O64_22060).

Reaction sequence 11:
1) Cob(II)yrinate a,c diamide <=> Adenosyl cobyrinate a,c diamide. 2 ATP + 2 Cob(II)yrinate a,c diamide + [Reduced NADPH---hemoprotein reductase] <=> 2 Triphosphate + 2 Adenosyl cobyrinate a,c diamide + [Oxidized NADPH---hemoprotein reductase] (R12184, EC 2.5.1.17). Catalysed by cob(I)alamin adenosyltransferase: K0O64_21940; cob(I)alamin adenosyltransferase: cobO (K0O64_10920).
2) Adenosyl cobyrinate a,c diamide <=> Adenosyl cobyrinate hexaamide. Adenosyl cobyrinate a,c diamide + 4 L-Glutamine + 4 ATP + 4 H2O <=> Adenosyl cobyrinate hexaamide + 4 L-Glutamate + 4 Orthophosphate + 4 ADP (R05225, EC 6.3.5.10). Catalysed by adenosylcobyric acid synthase: K0O64_10690.
3) Adenosyl cobyrinate hexaamide <=> Adenosyl cobinamide. ATP + Adenosyl cobyrinate hexaamide + (R)-1-Aminopropan-2-ol <=> ADP + Orthophosphate + Adenosyl cobinamide (R07302, EC 6.3.1.10). Catalysed by adenosylcobinamide-phosphate synthase: K0O64_18465.
4) Adenosyl cobinamide <=> Adenosyl cobinamide phosphate. Adenosyl cobinamide + ATP <=> Adenosyl cobinamide phosphate + ADP (R05221, EC 2.7.1.156). Catalysed by adenosylcobinamide kinase / adenosylcobinamide-phosphate guanylyltransferase: K0O64_18240. Alternatively: Adenosyl cobinamide + GTP <=> Adenosyl cobinamide phosphate + GDP (R06558, EC 2.7.1.156). Catalysed by adenosylcobinamide kinase / adenosylcobinamide-phosphate guanylyltransferase: K0O64_18240.
  Alternative to steps 3-4: Adenosyl cobyrinate hexaamide <=> Adenosyl cobinamide phosphate. Adenosyl cobyrinate hexaamide + D-1-Aminopropan-2-ol O-phosphate + ATP <=> Adenosyl cobinamide phosphate + ADP + Orthophosphate (R06529, EC 6.3.1.10). Catalysed by adenosylcobinamide-phosphate synthase: K0O64_18465.
5) Adenosyl cobinamide phosphate <=> Adenosine-GDP-cobinamide. Adenosyl cobinamide phosphate + GTP <=> Adenosine-GDP-cobinamide + Diphosphate (R05222, EC 2.7.7.62). Catalysed by adenosylcobinamide kinase / adenosylcobinamide-phosphate guanylyltransferase: K0O64_18240.
6) New starting compound: Dimethylbenzimidazole <=> N1-(5-Phospho-alpha-D-ribosyl)-5,6-dimethylbenzimidazole. Nicotinate D-ribonucleotide + Dimethylbenzimidazole <=> Nicotinate + N1-(5-Phospho-alpha-D-ribosyl)-5,6-dimethylbenzimidazole + H+ (R04148, EC 2.4.2.21). Catalysed by nicotinate-nucleotide--dimethylbenzimidazole phosphoribosyltransferase: cobT (K0O64_18245).
7) N1-(5-Phospho-alpha-D-ribosyl)-5,6-dimethylbenzimidazole <=> alpha-Ribazole. N1-(5-Phospho-alpha-D-ribosyl)-5,6-dimethylbenzimidazole + H2O <=> alpha-Ribazole + Orthophosphate (R04594, EC 3.1.3.73). Catalysed by ribonuclease H / adenosylcobalamin/alpha-ribazole phosphatase: K0O64_18435.
8) Adenosine-GDP-cobinamide + alpha-Ribazole <=> Cobamide coenzyme. Cobamide coenzyme + GMP <=> Adenosine-GDP-cobinamide + alpha-Ribazole (R05223, EC 2.7.8.26). Catalysed by adenosylcobinamide-GDP ribazoletransferase: K0O64_18250.

Reaction sequence 12:
1) Oxaloacetate <=> Phosphoenolpyruvate. GTP + Oxaloacetate <=> GDP + Phosphoenolpyruvate + CO2 (R00431, EC 4.1.1.32). Catalysed by phosphoenolpyruvate carboxykinase (GTP): K0O64_01355. Alternatively: ITP + Oxaloacetate <=> IDP + Phosphoenolpyruvate + CO2 (R00726, EC 4.1.1.32). Catalysed by phosphoenolpyruvate carboxykinase (GTP): K0O64_01355.
2) Phosphoenolpyruvate <=> 2-Phospho-D-glycerate. Reaction R00658 (eno), as in step 9 of reaction sequence 8.
3) 2-Phospho-D-glycerate <=> 3-Phospho-D-glycerate. Reaction R01518 (K0O64_03625), as in step 8 of reaction sequence 8.
4) 3-Phospho-D-glycerate <=> 3-Phospho-D-glyceroyl phosphate. Reaction R01512 (K0O64_13205), as in step 2 of reaction sequence 3.
5) 3-Phospho-D-glyceroyl phosphate <=> D-Glyceraldehyde 3-phosphate. Reaction R01061 (gap), as in step 3 of reaction sequence 3.
6) D-Glyceraldehyde 3-phosphate <=> Glycerone phosphate. Reaction R01015 (tpiA), as in step 4 of reaction sequence 3.
7) Glycerone phosphate + D-Glyceraldehyde 3-phosphate <=> D-Fructose 1,6-bisphosphate. Reaction R01068 (K0O64_06715, K0O64_09695, fbaA), as in step 5 of reaction sequence 3.
8) D-Fructose 1,6-bisphosphate <=> D-Fructose 6-phosphate. Reaction R00762 (K0O64_09860, glpX, K0O64_07725), as in step 6 of reaction sequence 3.

Reaction sequence 13:
1) D-Glyceraldehyde 3-phosphate + Pyruvate <=> 1-Deoxy-D-xylulose 5-phosphate. Pyruvate + D-Glyceraldehyde 3-phosphate <=> 1-Deoxy-D-xylulose 5-phosphate + CO2 (R05636, EC 2.2.1.7). Catalysed by 1-deoxy-D-xylulose-5-phosphate synthase: dxs (K0O64_11665).
2) 1-Deoxy-D-xylulose 5-phosphate <=> 2-C-Methyl-D-erythritol 4-phosphate. 2-C-Methyl-D-erythritol 4-phosphate + NADP+ <=> 1-Deoxy-D-xylulose 5-phosphate + NADPH + H+ (R05688, EC 1.1.1.267). Catalysed by 1-deoxy-D-xylulose-5-phosphate reductoisomerase: dxr (K0O64_10630).
3) 2-C-Methyl-D-erythritol 4-phosphate <=> 4-(Cytidine 5'-diphospho)-2-C-methyl-D-erythritol. 2-C-Methyl-D-erythritol 4-phosphate + CTP <=> 4-(Cytidine 5'-diphospho)-2-C-methyl-D-erythritol + Diphosphate (R05633, EC 2.7.7.60). Catalysed by 2-C-methyl-D-erythritol 4-phosphate cytidylyltransferase: ispD (K0O64_26150).
4) 4-(Cytidine 5'-diphospho)-2-C-methyl-D-erythritol <=> 2-Phospho-4-(cytidine 5'-diphospho)-2-C-methyl-D-erythritol. 4-(Cytidine 5'-diphospho)-2-C-methyl-D-erythritol + ATP <=> 2-Phospho-4-(cytidine 5'-diphospho)-2-C-methyl-D-erythritol + ADP (R05634, EC 2.7.1.148). Catalysed by 4-diphosphocytidyl-2-C-methyl-D-erythritol kinase: K0O64_23230.
5) 2-Phospho-4-(cytidine 5'-diphospho)-2-C-methyl-D-erythritol <=> 2-C-Methyl-D-erythritol 2,4-cyclodiphosphate. 2-Phospho-4-(cytidine 5'-diphospho)-2-C-methyl-D-erythritol <=> 2-C-Methyl-D-erythritol 2,4-cyclodiphosphate + CMP (R05637, EC 4.6.1.12). Catalysed by 2-C-methyl-D-erythritol 2,4-cyclodiphosphate synthase: ispF (K0O64_26145).
6) 2-C-Methyl-D-erythritol 2,4-cyclodiphosphate <=> 1-Hydroxy-2-methyl-2-butenyl 4-diphosphate. 2-C-Methyl-D-erythritol 2,4-cyclodiphosphate + 2 Reduced ferredoxin <=> 1-Hydroxy-2-methyl-2-butenyl 4-diphosphate + H2O + 2 Oxidized ferredoxin (R08689, EC 1.17.7.1). Catalysed by (E)-4-hydroxy-3-methylbut-2-enyl-diphosphate synthase: ispG (K0O64_10640). Alternatively: 1-Hydroxy-2-methyl-2-butenyl 4-diphosphate + H2O + Oxidized flavodoxin <=> 2-C-Methyl-D-erythritol 2,4-cyclodiphosphate + Reduced flavodoxin (R10859, EC 1.17.7.3). Catalysed by (E)-4-hydroxy-3-methylbut-2-enyl-diphosphate synthase: ispG.
7) 1-Hydroxy-2-methyl-2-butenyl 4-diphosphate <=> Isopentenyl diphosphate. 1-Hydroxy-2-methyl-2-butenyl 4-diphosphate + 2 Reduced ferredoxin + 2 H+ <=> Isopentenyl diphosphate + 2 Oxidized ferredoxin + H2O (R05884, EC 1.17.7.4). Catalysed by 4-hydroxy-3-methylbut-2-en-1-yl diphosphate reductase: K0O64_06065.
8) Isopentenyl diphosphate <=> Dimethylallyl diphosphate (R01123, EC 5.3.3.2). Catalysed by isopentenyl-diphosphate Delta-isomerase: fni (K0O64_10315).

Reaction sequence 14:
1) L-Glutamyl-tRNA(Glu) <=> (S)-4-Amino-5-oxopentanoate. L-Glutamyl-tRNA(Glu) + NADPH + H+ <=> (S)-4-Amino-5-oxopentanoate + tRNA(Glu) + NADP+ (R04109, EC 1.2.1.70). Catalysed by glutamyl-tRNA reductase: K0O64_03715.
2) (S)-4-Amino-5-oxopentanoate <=> 5-Aminolevulinate. 5-Aminolevulinate <=> (S)-4-Amino-5-oxopentanoate (R02272, EC 5.4.3.8). Catalysed by glutamate-1-semialdehyde 2,1-aminomutase: hemL (K0O64_03815).
3) 5-Aminolevulinate <=> Porphobilinogen. 2 5-Aminolevulinate <=> Porphobilinogen + 2 H2O (R00036, EC 4.2.1.24). Catalysed by porphobilinogen synthase: hemB (K0O64_03730).
4) Porphobilinogen <=> Hydroxymethylbilane. 4 Porphobilinogen + H2O <=> Hydroxymethylbilane + 4 Ammonia (R00084, EC 2.5.1.61). Catalysed by hydroxymethylbilane synthase: hemC (K0O64_03720).
5) Hydroxymethylbilane <=> Uroporphyrinogen III. Hydroxymethylbilane <=> Uroporphyrinogen III + H2O (R03165, EC 4.2.1.75). Catalysed by uroporphyrinogen-III synthase: K0O64_13680; uroporphyrinogen III methyltransferase / synthase: K0O64_03725.
6) Uroporphyrinogen III <=> Coproporphyrinogen III. Uroporphyrinogen III <=> Coproporphyrinogen III + 4 CO2 (R03197, EC 4.1.1.37). Catalysed by uroporphyrinogen decarboxylase: hemE (K0O64_11680).
7) Coproporphyrinogen III <=> Coproporphyrin III. Coproporphyrinogen III + 3 Oxygen <=> Coproporphyrin III + 3 Hydrogen peroxide (R04178, EC 1.3.3.15). Catalysed by protoporphyrinogen/coproporphyrinogen III oxidase: K0O64_11685.
8) Coproporphyrin III <=> Fe-coproporphyrin III. Fe-coproporphyrin III + 2 H+ <=> Coproporphyrin III + Fe2+ (R11329, EC 4.99.1.9). Catalysed by protoporphyrin/coproporphyrin ferrochelatase: K0O64_13425.
9) Fe-coproporphyrin III <=> Heme. Fe-coproporphyrin III + 2 Hydrogen peroxide <=> Heme + 2 CO2 + 4 H2O (R11522, EC 1.3.98.5). Catalysed by hydrogen peroxide-dependent heme synthase: K0O64_11690.

Reaction sequence 15:
1) ADP <=> dADP. dADP + Thioredoxin disulfide + H2O <=> Thioredoxin + ADP (R02017, EC 1.17.4.1). Catalysed by ribonucleoside-diphosphate reductase alpha chain: nrdE (K0O64_09230); ribonucleoside-diphosphate reductase beta chain: nrdF (K0O64_09310).
2) dADP <=> dATP. ATP + dADP <=> ADP + dATP (R01137, EC 2.7.4.6). Catalysed by nucleoside-diphosphate kinase: ndk (K0O64_19570).
3) New starting compound: GDP <=> dGDP. dGDP + Thioredoxin disulfide + H2O <=> GDP + Thioredoxin (R02019, EC 1.17.4.1). Catalysed by ribonucleoside-diphosphate reductase alpha chain: nrdE; ribonucleoside-diphosphate reductase beta chain: nrdF.
4) dGDP <=> dGTP. ATP + dGDP <=> ADP + dGTP (R01857, EC 2.7.4.6). Catalysed by nucleoside-diphosphate kinase: ndk.
5) New starting compound: CDP <=> dCDP. dCDP + Thioredoxin disulfide + H2O <=> Thioredoxin + CDP (R02024, EC 1.17.4.1). Catalysed by ribonucleoside-diphosphate reductase alpha chain: nrdE; ribonucleoside-diphosphate reductase beta chain: nrdF.
6) dCDP <=> dCTP. ATP + dCDP <=> ADP + dCTP (R02326, EC 2.7.4.6). Catalysed by nucleoside-diphosphate kinase: ndk.
7) New starting compound: UDP <=> dUDP. dUDP + Thioredoxin disulfide + H2O <=> Thioredoxin + UDP (R02018, EC 1.17.4.1). Catalysed by ribonucleoside-diphosphate reductase alpha chain: nrdE; ribonucleoside-diphosphate reductase beta chain: nrdF.
8) dUDP <=> dUTP. ATP + dUDP <=> ADP + dUTP (R02331, EC 2.7.4.6). Catalysed by nucleoside-diphosphate kinase: ndk.

Reaction sequence 16:
1) L-Glutamyl-tRNA(Glu) <=> (S)-4-Amino-5-oxopentanoate. Reaction R04109 (K0O64_03715), as in step 1 of reaction sequence 14.
2) (S)-4-Amino-5-oxopentanoate <=> 5-Aminolevulinate. Reaction R02272 (hemL), as in step 2 of reaction sequence 14.
3) 5-Aminolevulinate <=> Porphobilinogen. Reaction R00036 (hemB), as in step 3 of reaction sequence 14.
4) Porphobilinogen <=> Hydroxymethylbilane. Reaction R00084 (hemC), as in step 4 of reaction sequence 14.
5) Hydroxymethylbilane <=> Uroporphyrinogen III. Reaction R03165 (K0O64_13680, K0O64_03725), as in step 5 of reaction sequence 14.
6) Uroporphyrinogen III <=> Precorrin 2. 2 S-Adenosyl-L-methionine + Uroporphyrinogen III <=> 2 S-Adenosyl-L-homocysteine + Precorrin 2 (R03194, EC 2.1.1.107). Catalysed by uroporphyrin-III C-methyltransferase / precorrin-2 dehydrogenase / sirohydrochlorin ferrochelatase: cobA (K0O64_10930); uroporphyrinogen III methyltransferase / synthase: K0O64_03725.
7) Precorrin 2 <=> Sirohydrochlorin. Precorrin 2 + NAD+ <=> Sirohydrochlorin + NADH + H+ (R03947, EC 1.3.1.76). Catalysed by uroporphyrin-III C-methyltransferase / precorrin-2 dehydrogenase / sirohydrochlorin ferrochelatase: cobA.
8) Sirohydrochlorin <=> Siroheme. Siroheme + 2 H+ <=> Fe2+ + Sirohydrochlorin (R02864, EC 4.99.1.4). Catalysed by uroporphyrin-III C-methyltransferase / precorrin-2 dehydrogenase / sirohydrochlorin ferrochelatase: cobA.

Reaction sequence 17:
1) Phosphoenolpyruvate + D-Erythrose 4-phosphate <=> 2-Dehydro-3-deoxy-D-arabino-heptonate 7-phosphate. Phosphoenolpyruvate + D-Erythrose 4-phosphate + H2O <=> 2-Dehydro-3-deoxy-D-arabino-heptonate 7-phosphate + Orthophosphate (R01826, EC 2.5.1.54). Catalysed by 3-deoxy-7-phosphoheptulonate synthase: K0O64_18085.
2) 2-Dehydro-3-deoxy-D-arabino-heptonate 7-phosphate <=> 3-Dehydroquinate. 2-Dehydro-3-deoxy-D-arabino-heptonate 7-phosphate <=> 3-Dehydroquinate + Orthophosphate (R03083, EC 4.2.3.4). Catalysed by 3-dehydroquinate synthase: aroB (K0O64_12900).
3) 3-Dehydroquinate <=> 3-Dehydroshikimate. 3-Dehydroquinate <=> 3-Dehydroshikimate + H2O (R03084, EC 4.2.1.10). Catalysed by 3-dehydroquinate dehydratase II: aroQ (K0O64_12905).
4) 3-Dehydroshikimate <=> Shikimate. Shikimate + NADP+ <=> 3-Dehydroshikimate + NADPH + H+ (R02413, EC 1.1.1.25). Catalysed by shikimate dehydrogenase: K0O64_23390.
5) Shikimate <=> Shikimate 3-phosphate. ATP + Shikimate <=> ADP + Shikimate 3-phosphate (R02412, EC 2.7.1.71). Catalysed by shikimate kinase: K0O64_12895.
6) Shikimate 3-phosphate <=> 5-O-(1-Carboxyvinyl)-3-phosphoshikimate. Phosphoenolpyruvate + Shikimate 3-phosphate <=> Orthophosphate + 5-O-(1-Carboxyvinyl)-3-phosphoshikimate (R03460, EC 2.5.1.19). Catalysed by 3-phosphoshikimate 1-carboxyvinyltransferase: aroA (K0O64_07630).
7) 5-O-(1-Carboxyvinyl)-3-phosphoshikimate <=> Chorismate. 5-O-(1-Carboxyvinyl)-3-phosphoshikimate <=> Chorismate + Orthophosphate (R01714, EC 4.2.3.5). Catalysed by chorismate synthase: aroC (K0O64_12890).

Reaction sequence 18 (genes listed for only part of it):
1) trans-Cinnamate <=> cis-3-(3-Carboxyethenyl)-3,5-cyclohexadiene-1,2-diol. trans-Cinnamate + Oxygen + NADH + H+ <=> cis-3-(3-Carboxyethenyl)-3,5-cyclohexadiene-1,2-diol + NAD+ (R06783, EC 1.14.12.19). Catalysed by 3-phenylpropionate/trans-cinnamate dioxygenase ferredoxin reductase component: K0O64_27725.
2) cis-3-(3-Carboxyethenyl)-3,5-cyclohexadiene-1,2-diol <=> trans-2,3-Dihydroxycinnamate. Reaction R06785. No gene is listed for this step.
3) From the substrate of step 1: trans-Cinnamate <=> trans-3-Hydroxycinnamate. Reaction R06781. No gene is listed for this step.
4) trans-3-Hydroxycinnamate <=> trans-2,3-Dihydroxycinnamate. trans-3-Hydroxycinnamate + Oxygen + NADH + H+ <=> trans-2,3-Dihydroxycinnamate + H2O + NAD+ (R06787, EC 1.14.13.127). Catalysed by 3-(3-hydroxy-phenyl)propionate hydroxylase: K0O64_09005, K0O64_09045, K0O64_20995.
5) trans-2,3-Dihydroxycinnamate <=> 2-Hydroxy-6-ketononatrienedioate. trans-2,3-Dihydroxycinnamate + Oxygen <=> 2-Hydroxy-6-ketononatrienedioate (R06788, EC 1.13.11.16). Catalysed by 2,3-dihydroxyphenylpropionate 1,2-dioxygenase: K0O64_20990.
6) 2-Hydroxy-6-ketononatrienedioate <=> 2-Hydroxy-2,4-pentadienoate. 2-Hydroxy-6-ketononatrienedioate + H2O <=> 2-Hydroxy-2,4-pentadienoate + Fumarate (R06789, EC 3.7.1.14). Catalysed by 2-hydroxy-6-oxonona-2,4-dienedioate hydrolase: K0O64_21000, K0O64_21470, K0O64_27370.
7) 2-Hydroxy-2,4-pentadienoate <=> 4-Hydroxy-2-oxopentanoate. 2-Hydroxy-2,4-pentadienoate + H2O <=> 4-Hydroxy-2-oxopentanoate (R02601, EC 4.2.1.80). Catalysed by 2-keto-4-pentenoate hydratase: K0O64_09015, K0O64_25860.
8) 4-Hydroxy-2-oxopentanoate <=> Acetaldehyde. Acetaldehyde + Pyruvate <=> 4-Hydroxy-2-oxopentanoate (R00750, EC 4.1.3.39). Catalysed by 4-hydroxy 2-oxovalerate aldolase: dmpG (K0O64_09025), dmpG (K0O64_25850).
9) Acetaldehyde <=> Acetyl-CoA. Acetaldehyde + CoA + NAD+ <=> Acetyl-CoA + NADH + H+ (R00228, EC 1.2.1.10). Catalysed by acetaldehyde dehydrogenase: K0O64_09020, K0O64_25855.

Reaction sequence 19:
1) UDP <=> dUDP. Reaction R02018 (nrdE, nrdF), as in step 7 of reaction sequence 15.
2) dUDP <=> dUTP. Reaction R02331 (ndk), as in step 8 of reaction sequence 15.
3) dUTP <=> dUMP. dUTP + H2O <=> dUMP + Diphosphate (R02100, EC 3.6.1.23). Catalysed by dUTP diphosphatase: dut (K0O64_11605).
4) dUMP <=> dTMP. dUMP + 5,10-Methylenetetrahydrofolate <=> Dihydrofolate + dTMP (R02101, EC 2.1.1.45). Catalysed by thymidylate synthase: K0O64_11245. Alternatively: 5,10-Methylenetetrahydrofolate + dUMP + NADPH + H+ <=> Tetrahydrofolate + dTMP + NADP+ (R06613, EC 2.1.1.148). Catalysed by thymidylate synthase (FAD): thyX (K0O64_11270).
5) dTMP <=> dTDP. ATP + dTMP <=> ADP + dTDP (R02094, EC 2.7.4.9). Catalysed by dTMP kinase: K0O64_07500.
6) dTDP <=> dTTP. ATP + dTDP <=> ADP + dTTP (R02093, EC 2.7.4.6). Catalysed by nucleoside-diphosphate kinase: ndk.

Reaction sequence 20:
1) D-Fructose 6-phosphate <=> D-Glucosamine 6-phosphate. L-Glutamine + D-Fructose 6-phosphate <=> L-Glutamate + D-Glucosamine 6-phosphate (R00768, EC 2.6.1.16). Catalysed by glutamine---fructose-6-phosphate transaminase (isomerizing): glmS (K0O64_06445).
2) D-Glucosamine 6-phosphate <=> alpha-D-Glucosamine 1-phosphate. alpha-D-Glucosamine 1-phosphate <=> D-Glucosamine 6-phosphate (R02060, EC 5.4.2.10). Catalysed by phosphoglucosamine mutase: glmM (K0O64_06420).
3) alpha-D-Glucosamine 1-phosphate <=> N-Acetyl-alpha-D-glucosamine 1-phosphate. Acetyl-CoA + alpha-D-Glucosamine 1-phosphate <=> CoA + N-Acetyl-alpha-D-glucosamine 1-phosphate (R05332, EC 2.3.1.157). Catalysed by bifunctional UDP-N-acetylglucosamine pyrophosphorylase / glucosamine-1-phosphate N-acetyltransferase: glmU (K0O64_23170).
4) N-Acetyl-alpha-D-glucosamine 1-phosphate <=> UDP-N-acetyl-alpha-D-glucosamine. UTP + N-Acetyl-alpha-D-glucosamine 1-phosphate <=> Diphosphate + UDP-N-acetyl-alpha-D-glucosamine (R00416, EC 2.7.7.23). Catalysed by bifunctional UDP-N-acetylglucosamine pyrophosphorylase / glucosamine-1-phosphate N-acetyltransferase: glmU.
5) UDP-N-acetyl-alpha-D-glucosamine <=> UDP-N-acetyl-3-(1-carboxyvinyl)-D-glucosamine. Phosphoenolpyruvate + UDP-N-acetyl-alpha-D-glucosamine <=> UDP-N-acetyl-3-(1-carboxyvinyl)-D-glucosamine + Orthophosphate (R00660, EC 2.5.1.7). Catalysed by UDP-N-acetylglucosamine 1-carboxyvinyltransferase: murA (K0O64_21935).

This pathway is Metabolic pathways - Mycolicibacterium pallens.
KEGG pathway mpae01100
